One subsystem of Stanieria-Cyanosphaera (paromita98/RECONSTRUCTION-OF-GENOME-SCALE-METABOLIC-MODEL), a genome-scale metabolic model of Stanieria cyanosphaera: 62 reactions and 6 genes.

reaction | equation | compartment | EC | gene rule | PMID
Dodecanoyl-[acyl-carrier protein]:malonyl-CoA C-acyltransferase(decarboxylating, oxoacyl- and enoyl-reducing) | H+ + NADH + (2E)-Dodecenoyl-[acp] -> NAD + Dodecanoyl-ACP | cytosol | 2.3.1.86 | NC_019748_1_245773_247245 or NC_019748_1_2806645_2807409 | -
dodecanoyl-[acyl-carrier-protein]:malonyl-[acyl-carrier-protein] C-acyltransferase (decarboxylating) | H+ + Dodecanoyl-ACP + Malonyl-acyl-carrierprotein- -> CO2 + 3-oxotetradecanoyl-acp + ACP | cytosol | 2.3.1.179, 2.3.1.41 | NC_019748_1_1023802_1025031 or NC_019748_1_1466437_1467402 or NC_019748_1_245773_247245 | -
(3R)-3-Hydroxytetradecanoyl-[acyl-carrier-protein]:NADP+ oxidoreductase | NADP + HMA <-> H+ + NADPH + 3-oxotetradecanoyl-acp | cytosol | 2.3.1.86 | NC_019748_1_245773_247245 or NC_019748_1_2458423_2459154 | -
(3R)-3-Hydroxybutanoyl-[acyl-carrier-protein] hydro-lyase | (R)-3-Hydroxybutanoyl-[acyl-carrier protein] -> H2O + But-2-enoyl-[acyl-carrier protein] | cytosol | 4.2.1.59, 4.2.1.58, 4.2.1.60, 4.2.1.61 | - | -
Butyryl-[acyl-carrier protein]:malonyl-CoA C-acyltransferase(decarboxylating, oxoacyl- and enoyl-reducing) | H+ + NADH + But-2-enoyl-[acyl-carrier protein] -> NAD + Butyryl-ACP | cytosol | 2.3.1.86 | NC_019748_1_245773_247245 or NC_019748_1_2806645_2807409 | -
butyryl-[acyl-carrier protein]:malonyl-[acyl-carrier-protein] C-acyltransferase (decarboxylating) | H+ + Butyryl-ACP + Malonyl-acyl-carrierprotein- -> CO2 + 3-Oxohexanoyl-[acp] + ACP | cytosol | 2.3.1.179, 2.3.1.41 | NC_019748_1_1023802_1025031 or NC_019748_1_1466437_1467402 or NC_019748_1_245773_247245 | -
(3R)-3-Hydroxyhexanoyl-[acyl-carrier-protein]:NADP+ oxidoreductase | NADP + D-3-Hydroxyhexanoyl-[acp] <-> H+ + NADPH + 3-Oxohexanoyl-[acp] | cytosol | 2.3.1.86 | NC_019748_1_245773_247245 or NC_019748_1_2458423_2459154 | -
3-hydroxyacyl-[acyl-carrier-protein] dehydratase (n-C4:0) | (R)-3-Hydroxyacyl-[acyl-carrier protein] <-> H2O + But-2-enoyl-[acyl-carrier protein] | cytosol | 4.2.1.59, 4.2.1.58, 4.2.1.60, 4.2.1.61 | - | -
(3R)-3-Hydroxybutanoyl-[acyl-carrier-protein] hydro-lyase | D-3-Hydroxyhexanoyl-[acp] <-> H2O + (2E)-Hexenoyl-[acp] | cytosol | 2.3.1.86 | NC_019748_1_245773_247245 | -
Hexanoyl-[acyl-carrier protein]:malonyl-CoA C-acyltransferase(decarboxylating, oxoacyl- and enoyl-reducing) | H+ + NADH + (2E)-Hexenoyl-[acp] -> NAD + Hexanoyl-ACP | cytosol | 2.3.1.86 | NC_019748_1_245773_247245 or NC_019748_1_2806645_2807409 | -
hexanoyl-[acyl-carrier protein]:malonyl-[acyl-carrier-protein] C-acyltransferase (decarboxylating) | H+ + Hexanoyl-ACP + Malonyl-acyl-carrierprotein- -> CO2 + 3-oxooctanoyl-acp + ACP | cytosol | 2.3.1.179, 2.3.1.41 | NC_019748_1_1023802_1025031 or NC_019748_1_1466437_1467402 or NC_019748_1_245773_247245 | -
(3R)-3-Hydroxyoctanoyl-[acyl-carrier-protein]:NADP+ oxidoreductase | NADP + (R)-3-Hydroxyoctanoyl-[acyl-carrier protein] <-> H+ + NADPH + 3-oxooctanoyl-acp | cytosol | 2.3.1.86 | NC_019748_1_245773_247245 or NC_019748_1_2458423_2459154 | -
Hexanoyl-[acyl-carrier protein]:oxoacyl- and enoyl-reducing and thioester-hydrolysing) | H+ + NADPH + (2E)-Hexenoyl-[acp] -> NADP + Hexanoyl-ACP | cytosol | 2.3.1.86, 2.3.1.85 | NC_019748_1_245773_247245 or NC_019748_1_2806636_2807397 | -
(3R)-3-Hydroxypalmitoyl-[acyl-carrier-protein] hydro-lyase | R-3-hydroxypalmitoyl-acyl-carrierprotein- <-> H2O + (2E)-Hexadecenoyl-[acp] | cytosol | 2.3.1.86 | NC_019748_1_245773_247245 | -
Hexadecanoyl-[acyl-carrier protein]:malonyl-CoA C-acyltransferase(decarboxylating, oxoacyl- and enoyl-reducing) | H+ + NADH + (2E)-Hexadecenoyl-[acp] -> NAD + hexadecanoyl-acp | cytosol | 2.3.1.86 | NC_019748_1_245773_247245 or NC_019748_1_2806645_2807409 | -
trans hexadecenoyl-[acp] reductase | H+ + NADH + (2E)-Hexadecenoyl-[acp] -> NAD + Palmitoyl-ACP | cytosol | 1.3.1.9 | NC_019748_1_2806645_2807409 | -
3-oxoacyl-[acyl-carrier-protein] synthase (n-C18:0) | H+ + Malonyl-acyl-carrierprotein- + Palmitoyl-ACP -> CO2 + ACP + 3-Oxooctadecanoyl-[acyl-carrier protein] | cytosol | 2.3.1.179, 2.3.1.41 | NC_019748_1_1023802_1025031 | -
3-oxoacyl-[acyl-carrier-protein] reductase (n-C18:0) | H+ + NADPH + 3-Oxooctadecanoyl-[acyl-carrier protein] <-> NADP + R-3-Hydroxyoctadecanoyl-acyl-carrierprotein- | cytosol | 1.1.1.100 | NC_019748_1_2458423_2459154 | -
3-hydroxyacyl-[acyl-carrier-protein] dehydratase (n-C18:0) | R-3-Hydroxyoctadecanoyl-acyl-carrierprotein- -> H2O + trans-octadec-2-enoyl-[acyl-carrier protein] | cytosol | 4.2.1.59, 4.2.1.58, 4.2.1.60, 4.2.1.61 | - | -
trans hexadecenoyl-[acp] reductase (NADPH, B-specific) | H+ + NADPH + (2E)-Hexadecenoyl-[acp] <-> NADP + Palmitoyl-ACP | cytosol | 1.3.1.39, 1.3.1.10 | NC_019748_1_2806636_2807397 | -
(3R)-3-Hydroxybutanoyl-[acyl-carrier-protein] hydro-lyase | (R)-3-Hydroxyoctanoyl-[acyl-carrier protein] -> H2O + (2E)-Octenoyl-[acp] | cytosol | 2.3.1.86 | NC_019748_1_245773_247245 | -
Octanoyl-[acyl-carrier protein]:malonyl-CoA C-acyltransferase(decarboxylating, oxoacyl- and enoyl-reducing) | H+ + NADH + (2E)-Octenoyl-[acp] -> NAD + Octanoyl-ACP | cytosol | 2.3.1.86 | NC_019748_1_245773_247245 or NC_019748_1_2806645_2807409 | -
Octanoyl-[acyl-carrier protein]:malonyl-[acyl-carrier-protein] C-acyltransferase (decarboxylating) | H+ + Octanoyl-ACP + Malonyl-acyl-carrierprotein- -> CO2 + 3-oxodecanoyl-acp + ACP | cytosol | 2.3.1.179, 2.3.1.41 | NC_019748_1_1023802_1025031 or NC_019748_1_1466437_1467402 or NC_019748_1_245773_247245 | -
(3R)-3-Hydroxydecanoyl-[acyl-carrier-protein]:NADP+ oxidoreductase | H+ + NADPH + 3-oxodecanoyl-acp -> NADP + (R)-3-Hydroxydecanoyl-[acyl-carrier protein] | cytosol | 2.3.1.86 | NC_019748_1_245773_247245 or NC_019748_1_2458423_2459154 | -
(3R)-3-Hydroxybutanoyl-[acyl-carrier-protein] hydro-lyase | (R)-3-Hydroxydecanoyl-[acyl-carrier protein] <-> H2O + (2E)-Decenoyl-[acp] | cytosol | 2.3.1.86 | NC_019748_1_245773_247245 | -
Decanoyl-[acyl-carrier protein]:malonyl-CoA C-acyltransferase(decarboxylating, oxoacyl- and enoyl-reducing) | H+ + NADH + (2E)-Decenoyl-[acp] -> NAD + Decanoyl-ACP | cytosol | 2.3.1.86 | NC_019748_1_245773_247245 or NC_019748_1_2806645_2807409 | -
Decanoyl-[acyl-carrier protein]:malonyl-[acyl-carrier-protein] C-acyltransferase (decarboxylating) | H+ + Decanoyl-ACP + Malonyl-acyl-carrierprotein- -> CO2 + 3-oxododecanoyl-acp + ACP | cytosol | 2.3.1.179, 2.3.1.41 | NC_019748_1_1023802_1025031 or NC_019748_1_1466437_1467402 or NC_019748_1_245773_247245 | -
(3R)-3-Hydroxydodecanoyl-[acyl-carrier-protein]:NADP+ oxidoreductase | NADP + D-3-Hydroxydodecanoyl-[acp] <-> H+ + NADPH + 3-oxododecanoyl-acp | cytosol | 2.3.1.86 | NC_019748_1_245773_247245 or NC_019748_1_2458423_2459154 | -
Octanoyl-[acyl-carrier protein]:malonyl-CoA C-acyltransferase(decarboxylating, oxoacyl- and enoyl-reducing and thioester-hydrolysing) | H+ + NADPH + (2E)-Octenoyl-[acp] -> NADP + Octanoyl-ACP | cytosol | 2.3.1.86, 2.3.1.85 | NC_019748_1_245773_247245 or NC_019748_1_2806636_2807397 | -
(3R)-3-Hydroxypalmitoyl-[acyl-carrier-protein] hydro-lyase | HMA <-> H2O + (2E)-Tetradecenoyl-[acp] | cytosol | 2.3.1.86 | NC_019748_1_245773_247245 | -
Tetradecanoyl-[acyl-carrier protein]:malonyl-CoA C-acyltransferase(decarboxylating, oxoacyl- and enoyl-reducing) | H+ + NADH + (2E)-Tetradecenoyl-[acp] -> NAD + Myristoyl-ACP | cytosol | 2.3.1.86 | NC_019748_1_245773_247245 or NC_019748_1_2806645_2807409 | -
Tetradecanoyl-[acyl-carrier protein]:malonyl-[acyl-carrier-protein] C-acyltransferase (decarboxylating) | H+ + Myristoyl-ACP + Malonyl-acyl-carrierprotein- -> CO2 + 3-oxohexadecanoyl-acp + ACP | cytosol | 2.3.1.179, 2.3.1.41 | NC_019748_1_1023802_1025031 or NC_019748_1_1466437_1467402 or NC_019748_1_245773_247245 | -
(3R)-3-Hydroxypalmitoyl-[acyl-carrier-protein]:NADP+ oxidoreductase | NADP + R-3-hydroxypalmitoyl-acyl-carrierprotein- <-> H+ + NADPH + 3-oxohexadecanoyl-acp | cytosol | 2.3.1.86 | NC_019748_1_245773_247245 or NC_019748_1_2458423_2459154 | -
(3R)-3-Hydroxybutanoyl-[acyl-carrier protein]:NADP+ oxidoreductase | NADP + (R)-3-Hydroxybutanoyl-[acyl-carrier protein] <-> H+ + NADPH + Acetoacetyl-ACP | cytosol | 2.3.1.86 | NC_019748_1_245773_247245 or NC_019748_1_2458423_2459154 | -
Dodecanoyl-[acyl-carrier protein]: malonyl-CoA C-acyltransferase(decarboxylating, oxoacyl- and enoyl-reducing and thioester-hydrolysing) | H+ + NADPH + (2E)-Dodecenoyl-[acp] -> NADP + Dodecanoyl-ACP | cytosol | 2.3.1.86, 2.3.1.85 | NC_019748_1_245773_247245 or NC_019748_1_2806636_2807397 | -
acyl-[acyl-carrier-protein]:NAD+ oxidoreductase | H+ + NADH + trans-2,3-Dehydroacyl-[acyl-carrier protein] -> NAD + Acyl-[acyl-carrier protein] | cytosol | 1.3.1.9 | NC_019748_1_2806645_2807409 | -
Acyl-[acyl-carrier protein]:NADP+ oxidoreductase (A-specific) | H+ + NADPH + trans-2,3-Dehydroacyl-[acyl-carrier protein] -> NADP + Acyl-[acyl-carrier protein] | cytosol | 1.3.1.39, 1.3.1.10 | NC_019748_1_2806636_2807397 | -
(3R)-3-Hydroxypalmitoyl-[acyl-carrier protein] hydro-lyase | R-3-hydroxypalmitoyl-acyl-carrierprotein- <-> H2O + 2-Hexadecenoyl-[acyl-carrier protein] | cytosol | 4.2.1.59, 4.2.1.58, 4.2.1.60, 4.2.1.61 | - | -
rxn07579 | H+ + NADH + (2E)-Octadecenoyl-[acp] -> NAD + Stearoyl-[acyl-carrier protein] | cytosol | 1.3.1.9 | NC_019748_1_2806645_2807409 | -
3-oxoacyl-[acyl-carrier-protein] synthase (n-C12:1) | H+ + Malonyl-acyl-carrierprotein- + cis-dec-3-enoyl-[acyl-carrier protein] -> CO2 + ACP + 3-oxo-cis-dodec-5-enoyl-[acyl-carrier protein] | cytosol | 2.3.1.179, 2.3.1.41 | NC_019748_1_1023802_1025031 | -
3-oxoacyl-[acyl-carrier-protein] reductase (n-C12:1) | H+ + NADPH + 3-oxo-cis-dodec-5-enoyl-[acyl-carrier protein] <-> NADP + (R)-3-hydroxy-cis-dodec-5-enoyl-[acyl-carrier protein] | cytosol | 1.1.1.100 | NC_019748_1_2458423_2459154 | -
3-hydroxyacyl-[acyl-carrier-protein] dehydratase (n-C12:1) | (R)-3-hydroxy-cis-dodec-5-enoyl-[acyl-carrier protein] -> H2O + trans-3-cis-5-dodecenoyl-[acyl-carrier protein] | cytosol | 4.2.1.59, 4.2.1.58, 4.2.1.60, 4.2.1.61 | - | -
enoyl-[acyl-carrier-protein] reductase (NADH) (n-C12:1) | H+ + NADH + trans-3-cis-5-dodecenoyl-[acyl-carrier protein] <-> NAD + cis-dodec-5-enoyl-[acyl-carrier protein] | cytosol | 1.3.1.9 | NC_019748_1_2806645_2807409 | -
3-oxoacyl-[acyl-carrier-protein] synthase (n-C14:1) | H+ + Malonyl-acyl-carrierprotein- + cis-dodec-5-enoyl-[acyl-carrier protein] -> CO2 + ACP + 3-oxo-cis-myristol-7-eoyl-[acyl-carrier protein] | cytosol | 2.3.1.179, 2.3.1.41 | NC_019748_1_1023802_1025031 | -
3-oxoacyl-[acyl-carrier-protein] reductase (n-C14:1) | H+ + NADPH + 3-oxo-cis-myristol-7-eoyl-[acyl-carrier protein] <-> NADP + (R)-3-hydroxy-cis-myristol-7-eoyl-[acyl-carrier protein] | cytosol | 1.1.1.100 | NC_019748_1_2458423_2459154 | -
3-hydroxyacyl-[acyl-carrier-protein] dehydratase (n-C14:1) | (R)-3-hydroxy-cis-myristol-7-eoyl-[acyl-carrier protein] -> H2O + trans-3-cis-7-myristoleoyl-[acyl-carrier protein] | cytosol | 4.2.1.59, 4.2.1.58, 4.2.1.60, 4.2.1.61 | - | -
enoyl-[acyl-carrier-protein] reductase (NADH) (n-C14:1) | H+ + NADH + trans-3-cis-7-myristoleoyl-[acyl-carrier protein] <-> NAD + Tetradecenoyl-ACP | cytosol | 1.3.1.9 | NC_019748_1_2806645_2807409 | -
3-oxoacyl-[acyl-carrier-protein] synthase (n-C16:1) | H+ + Malonyl-acyl-carrierprotein- + Tetradecenoyl-ACP -> CO2 + ACP + 3-oxo-cis-palm-9-eoyl-[acyl-carrier protein] | cytosol | 2.3.1.179, 2.3.1.41 | NC_019748_1_1023802_1025031 | -
3-oxoacyl-[acyl-carrier-protein] reductase (n-C16:1) | H+ + NADPH + 3-oxo-cis-palm-9-eoyl-[acyl-carrier protein] <-> NADP + (R)-3-hydroxy-cis-palm-9-eoyl-[acyl-carrier protein] | cytosol | 1.1.1.100 | NC_019748_1_2458423_2459154 | -
3-hydroxyacyl-[acyl-carrier-protein] dehydratase (n-C16:1) | (R)-3-hydroxy-cis-palm-9-eoyl-[acyl-carrier protein] -> H2O + trans-3-cis-9-palmitoleoyl-[acyl-carrier protein] | cytosol | 4.2.1.59, 4.2.1.58, 4.2.1.60, 4.2.1.61 | - | -
enoyl-[acyl-carrier-protein] reductase (NADH) (n-C16:1) | H+ + NADH + trans-3-cis-9-palmitoleoyl-[acyl-carrier protein] <-> NAD + Hexadecenoyl-ACP | cytosol | 1.3.1.9 | NC_019748_1_2806645_2807409 | -
3-oxoacyl-[acyl-carrier-protein] synthase (n-C18:1) | H+ + Malonyl-acyl-carrierprotein- + Hexadecenoyl-ACP -> CO2 + ACP + 3-oxo-cis-vacc-11-enoyl-[acyl-carrier protein] | cytosol | 2.3.1.179, 2.3.1.41 | NC_019748_1_1023802_1025031 | -
3-oxoacyl-[acyl-carrier-protein] reductase (n-C18:1) | H+ + NADPH + 3-oxo-cis-vacc-11-enoyl-[acyl-carrier protein] <-> NADP + (R)-3-hydroxy-cis-vacc-11-enoyl-[acyl-carrier protein] | cytosol | 1.1.1.100 | NC_019748_1_2458423_2459154 | -
3-hydroxyacyl-[acyl-carrier-protein] dehydratase (n-C18:1) | (R)-3-hydroxy-cis-vacc-11-enoyl-[acyl-carrier protein] -> H2O + trans-3-cis-11-vacceoyl-[acyl-carrier protein] | cytosol | 4.2.1.59, 4.2.1.58, 4.2.1.60, 4.2.1.61 | - | -
enoyl-[acyl-carrier-protein] reductase (NADH) (n-C18:1) | H+ + NADH + trans-3-cis-11-vacceoyl-[acyl-carrier protein] <-> NAD + Octadecenoyl-ACP | cytosol | 1.3.1.9 | NC_019748_1_2806645_2807409 | -
b-ketoacyl synthetase (Iso-C14:0) | 12 H+ + 8 NADPH + 4 Malonyl-acyl-carrierprotein- + Iso-C6:0 ACP -> 4 H2O + 4 CO2 + 8 NADP + 4 ACP + Iso-C14:0 ACP | cytosol | 2.3.1.179, 2.3.1.41 | NC_019748_1_1023802_1025031 | -
b-ketoacyl synthetase (Iso-C15:0) | 12 H+ + 8 NADPH + 4 Malonyl-acyl-carrierprotein- + Iso-C7:0 ACP -> 4 H2O + 4 CO2 + 8 NADP + 4 ACP + iso-C15:0 ACP | cytosol | 2.3.1.179, 2.3.1.41 | NC_019748_1_1023802_1025031 | -
b-ketoacyl synthetase (C15:0) | 15 H+ + 10 NADPH + 5 Malonyl-acyl-carrierprotein- + Fatty Acid (n-C5:0 ACP) -> 5 H2O + 5 CO2 + 10 NADP + 5 ACP + pentadecanoyl-ACP (n-C15:0ACP) | cytosol | 2.3.1.179, 2.3.1.41 | NC_019748_1_1023802_1025031 | -
b-ketoacyl synthetase (Iso-C16:0) | 15 H+ + 10 NADPH + 5 Malonyl-acyl-carrierprotein- + Iso-C6:0 ACP -> 5 H2O + 5 CO2 + 10 NADP + 5 ACP + Iso-C16:0 ACP | cytosol | 2.3.1.179, 2.3.1.41 | NC_019748_1_1023802_1025031 | -
b-ketoacyl synthetase (C17:0) | 18 H+ + 12 NADPH + 6 Malonyl-acyl-carrierprotein- + Fatty Acid (n-C5:0 ACP) -> 6 H2O + 6 CO2 + 12 NADP + 6 ACP + heptadecanoyl-ACP (n-C17:0ACP) | cytosol | 2.3.1.179, 2.3.1.41 | NC_019748_1_1023802_1025031 | -
MALONYL-ACPDECARBOX-RXN | H+ + Malonyl-acyl-carrierprotein- -> CO2 + Acetyl-ACP | cytosol | 2.3.1.179, 2.3.1.41 | NC_019748_1_1023802_1025031 | -
Acyl-[acyl-carrier-protein]:malonyl-[acyl-carrier-protein] C-acyltransferase (decarboxylating) | H+ + Malonyl-acyl-carrierprotein- + Acetyl-ACP -> CO2 + Acetoacetyl-ACP + ACP | cytosol | 2.3.1.179, 2.3.1.41 | NC_019748_1_1023802_1025031 or NC_019748_1_1466437_1467402 or NC_019748_1_245773_247245 | -

Genes: NC_019748_1_245773_247245, NC_019748_1_2806645_2807409, NC_019748_1_2458423_2459154, NC_019748_1_1023802_1025031, NC_019748_1_1466437_1467402, NC_019748_1_2806636_2807397

Subsystem: fatty acid elongation -- saturated